Purine and Pyrimidine Biosynthesis in an organism or community that the file does not name
Subsystem of iECDH10B_1368 (pascalaldo/bigg_models_data), a genome-scale metabolic model of an organism or community that the file does not name. It holds 26 reactions and 22 genes.

- 5-amino-1-(5-phospho-D-ribosyl)imidazole-4-carboxylate ⇌ 5-phosphoribosyl-5-carboxyaminoimidazole in the cytosol. phosphoribosylaminoimidazole carboxylase (mutase rxn) (EC 5.4.99.18), encoded by ECDH10B_0479.
- L-Aspartate + Carbamoyl phosphate → N-Carbamoyl-L-aspartate + H+ + Phosphate in the cytosol. aspartate carbamoyltransferase (EC 2.1.3.2), encoded by (ECDH10B_4439 and ECDH10B_4440) or ECDH10B_4440.
- H2O + (S)-Dihydroorotate ⇌ N-Carbamoyl-L-aspartate + H+ in the cytosol. dihydroorotase (EC 3.5.2.3), encoded by ECDH10B_1133.
- H2O + L-Glutamine + ATP + UTP → L-Glutamate + Phosphate + 2 H+ + ADP + CTP in the cytosol. CTP synthase (glutamine) (EC 6.3.4.2), encoded by ECDH10B_2947.
- Ubiquinone-8 + (S)-Dihydroorotate → Ubiquinol-8 + Orotate in the cytosol. dihydoorotic acid dehydrogenase (quinone8), encoded by ECDH10B_1015.
- Diphosphate + Orotidine 5'-phosphate ⇌ 5-Phospho-alpha-D-ribose 1-diphosphate + Orotate in the cytosol. orotate phosphoribosyltransferase (EC 2.4.2.10), encoded by ECDH10B_3824.
- H2O + 5-Phospho-alpha-D-ribose 1-diphosphate + L-Glutamine → Diphosphate + L-Glutamate + 5-Phospho-beta-D-ribosylamine in the cytosol. glutamine phosphoribosyldiphosphate amidotransferase (EC 2.4.2.14), encoded by ECDH10B_2474.
- Glycine + 5-Phospho-beta-D-ribosylamine + ATP ⇌ H+ + ADP + Phosphate + N1-(5-Phospho-D-ribosyl)glycinamide in the cytosol. phosphoribosylglycinamide synthase (EC 6.3.4.13), encoded by ECDH10B_4194.
- 10-Formyltetrahydrofolate + N1-(5-Phospho-D-ribosyl)glycinamide ⇌ N2-Formyl-N1-(5-phospho-D-ribosyl)glycinamide + 5,6,7,8-Tetrahydrofolate + H+ in the cytosol. phosphoribosylglycinamide formyltransferase (EC 2.1.2.2), encoded by ECDH10B_2666.
- N2-Formyl-N1-(5-phospho-D-ribosyl)glycinamide + L-Glutamine + H2O + ATP → 2-(Formamido)-N1-(5-phospho-D-ribosyl)acetamidine + L-Glutamate + Phosphate + H+ + ADP in the cytosol. phosphoribosylformylglycinamidine synthase (EC 6.3.5.3), encoded by ECDH10B_2725.
- 2-(Formamido)-N1-(5-phospho-D-ribosyl)acetamidine + ATP → 2 H+ + ADP + Phosphate + 5-amino-1-(5-phospho-D-ribosyl)imidazole in the cytosol. phosphoribosylaminoimidazole synthase (EC 6.3.3.1), encoded by ECDH10B_2665.
- ATP + Bicarbonate + 5-amino-1-(5-phospho-D-ribosyl)imidazole → 5-phosphoribosyl-5-carboxyaminoimidazole + Phosphate + H+ + ADP in the cytosol. phosphoribosylaminoimidazole carboxylase (EC 6.3.4.18), encoded by ECDH10B_0478.
- 10-Formyltetrahydrofolate + 5-Amino-1-(5-Phospho-D-ribosyl)imidazole-4-carboxamide ⇌ 5,6,7,8-Tetrahydrofolate + 5-Formamido-1-(5-phospho-D-ribosyl)imidazole-4-carboxamide in the cytosol. phosphoribosylaminoimidazolecarboxamide formyltransferase (EC 2.1.2.3), encoded by ECDH10B_4195.
- H2O + IMP ⇌ 5-Formamido-1-(5-phospho-D-ribosyl)imidazole-4-carboxamide in the cytosol. IMP cyclohydrolase (EC 2.1.2.3, 3.5.4.10), encoded by ECDH10B_4195.
- Formate + ATP + N1-(5-Phospho-D-ribosyl)glycinamide → N2-Formyl-N1-(5-phospho-D-ribosyl)glycinamide + Phosphate + H+ + ADP in the cytosol. GAR transformylase-T (EC 2.1.2, 2.1.2.-), encoded by ECDH10B_1990.
- Menaquinone 8 + (S)-Dihydroorotate → Menaquinol 8 + Orotate in the cytosol. dihydroorotic acid (menaquinone-8), encoded by ECDH10B_1015.
- H+ + Orotidine 5'-phosphate → UMP + CO2 in the cytosol. orotidine-5'-phosphate decarboxylase (EC 4.1.1.23), encoded by ECDH10B_1398.
- L-Aspartate + ATP + 5-amino-1-(5-phospho-D-ribosyl)imidazole-4-carboxylate → Phosphate + (S)-2-[5-Amino-1-(5-phospho-D-ribosyl)imidazole-4-carboxamido]succinate + H+ + ADP in the cytosol. phosphoribosylaminoimidazolesuccinocarboxamide synthase (EC 6.3.2.6), encoded by ECDH10B_2642.
- (S)-2-[5-Amino-1-(5-phospho-D-ribosyl)imidazole-4-carboxamido]succinate ⇌ 5-Amino-1-(5-Phospho-D-ribosyl)imidazole-4-carboxamide + Fumarate in the cytosol. adenylosuccinate lyase (EC 4.3.2.2), encoded by ECDH10B_1203.
- N6-(1,2-Dicarboxyethyl)-AMP ⇌ Fumarate + AMP in the cytosol. adenylsuccinate lyase (EC 4.3.2.2), encoded by ECDH10B_1203.
- (S)-Dihydroorotate + Fumarate → Succinate + Orotate in the cytosol. Fumarate dependent DHORD (EC 1.3.98.1), no gene assigned.
- 5-amino-1-(5-phospho-D-ribosyl)imidazole-4-carboxylate + L-Aspartate + ATP ⇌ H+ + (S)-2-[5-Amino-1-(5-phospho-D-ribosyl)imidazole-4-carboxamido]succinate + ADP + Phosphate in the cytosol. phosphoribosylaminoimidazolesuccinocarboxamide synthase, encoded by ECDH10B_2642.
- GTP + L-Aspartate + IMP → N6-(1,2-Dicarboxyethyl)-AMP + 2 H+ + GDP + Phosphate in the cytosol. adenylosuccinate synthase (EC 6.3.4.4), encoded by ECDH10B_4372.
- 2 H+ + NADPH + GMP → Ammonium + IMP + NADP+ in the cytosol. GMP reductase (EC 1.7.1.7), encoded by ECDH10B_0085.
- H2O + NAD+ + IMP → Xanthosine 5'-phosphate + H+ + NADH in the cytosol. IMP dehydrogenase (EC 1.1.1.205), encoded by ECDH10B_2674.
- H2O + Xanthosine 5'-phosphate + L-Glutamine + ATP → Diphosphate + L-Glutamate + AMP + 2 H+ + GMP in the cytosol. GMP synthase (EC 6.3.5.2), encoded by ECDH10B_2673.

Genes: ECDH10B_1203, ECDH10B_4372, ECDH10B_4195, ECDH10B_0478, ECDH10B_0479, ECDH10B_4439, ECDH10B_4440, ECDH10B_2947, ECDH10B_1015, ECDH10B_1133, ECDH10B_2666, ECDH10B_1990, ECDH10B_2474, ECDH10B_0085, ECDH10B_2673, ECDH10B_2674, ECDH10B_1398, ECDH10B_3824, ECDH10B_4194, ECDH10B_2665, ECDH10B_2642, ECDH10B_2725